One subsystem of NP_bin_2_pep (JianfengLiu1/Biohydrogen_GEMs_iMeta), a genome-scale metabolic model of an organism or community that the file does not name: 4 reactions.
The model file names no subsystems; reactions are grouped by the subsystem or pathway that their identifiers have in BiGG, VMH, KEGG or MetaCyc, so a group may be only a fragment of its pathway.

1. Acyl Carrier Protein Synthase, EC 3.6.1.-
   CoA + H2O => 2 H+ + Pantetheine 4'-phosphate + Adenosine 3',5'-bisphosphate  (cytosol)

2. Phosphopantothenate-cysteine ligase, EC 6.3.2.5
   D-4'-Phosphopantothenate + CTP + L-Cysteine => N-((R)-4-Phosphopantothenoyl)-L-cysteine + CDP + H+ + Phosphate  (cytosol)

3. 5-hydroxybenzimidazole synthase
   5-amino-1-(5-phospho-D-ribosyl)imidazole => 5-hydroxybenzimidazole + Formate + Ammonium + Phosphate  (cytosol)

4. 5-hydroxybenzimidazole methyltransferase
   5-hydroxybenzimidazole + 2 S-Adenosyl-L-methionine + NADPH => 5,6-Dimethylbenzimidazole + 2 S-Adenosyl-L-homocysteine + H2O + H+ + NADP+  (cytosol)

Subsystem: Vitamins and Cofactor Biosynthesis